Cardiolipin Biosynthesis CL(20:4(5Z,8Z,11Z,14Z)/18:2(9Z,11Z)/16:1(9Z)/16:1(9Z)) (SMP0241792)

Organism: Homo sapiens
Category: Metabolite Pathway / Metabolic

Reactions among these elements:
1. Dihydroxyacetone phosphate + NADH => Glycerol 3-phosphate + NAD; enzyme: Glycerol-3-phosphate dehydrogenase [NAD(+)], cytoplasmic (GPD1)
2. Arachidonyl-CoA + Glycerol 3-phosphate => Coenzyme A + LysoPA(20:4(5Z,8Z,11Z,14Z)/0:0); enzyme: Glycerol-3-phosphate acyltransferase (GPAM)

Proteins:
Glycerol-3-phosphate dehydrogenase [NAD(+)], cytoplasmic (GPD1, P21695); 1-Acyl-sn-glycerol-3-phosphate acyltransferase epsilon (AGPAT5, Q9NUQ2); Phosphatidate cytidylyltransferase 2 (CDS2, O95674); CDP-diacylglycerol--glycerol-3-phosphate 3-phosphatidyltransferase, mitochondrial (PGS1, Q32NB8); Phosphatidylglycerophosphatase and protein-tyrosine phosphatase 1 (PTPMT1, Q8WUK0); Cardiolipin synthase (CRLS1, Q9UJA2); Glycerol-3-phosphate acyltransferase

Genes in the diagram:
GPAM

Metabolites:
(9Z,11Z)-Octadecadienoyl-CoA; Arachidonyl-CoA; CDP-DG(16:1(9Z)/16:1(9Z)); Coenzyme A; Cytidine monophosphate; Cytidine triphosphate; Dihydroxyacetone phosphate; Glycerol 3-phosphate; Hydrogen Ion; LysoPA(20:4(5Z,8Z,11Z,14Z)/0:0); NAD; NADH; PG(16:0/16:0); Phosphate; Pyrophosphate; Water

Description:
Cardiolipin (CL) is an important component of the inner mitochondrial membrane where it constitutes about 20% of the total lipid composition. It is essential for the optimal function of numerous enzymes that are involved in mitochondrial energy metabolism (Wikipedia). Cardiolipin biosynthesis occurs mainly in the mitochondria, but there also exists an alternative synthesis route for CDP-diacylglycerol that takes place in the endoplasmic reticulum. This second route may supplement this pathway. All membrane-localized enzymes are coloured dark green in the image. First, dihydroxyacetone phosphate (or glycerone phosphate) from glycolysis is used by the cytosolic enzyme glycerol-3-phosphate dehydrogenase [NAD(+)] to synthesize sn-glycerol 3-phosphate. Second, the mitochondrial outer membrane enzyme glycerol-3-phosphate acyltransferase esterifies an acyl-group to the sn-1 position of sn-glycerol 3-phosphate to form 1-acyl-sn-glycerol 3-phosphate (lysophosphatidic acid or LPA). Third, the enzyme 1-acyl-sn-glycerol-3-phosphate acyltransferase converts LPA into phosphatidic acid (PA or 1,2-diacyl-sn-glycerol 3-phosphate) by esterifying an acyl-group to the sn-2 position of the glycerol backbone. PA is then transferred to the inner mitochondrial membrane to continue cardiolipin synthesis. Fourth, magnesium-dependent phosphatidate cytidylyltransferase catalyzes the conversion of PA into CDP-diacylglycerol. Fifth, CDP-diacylglycerol--glycerol-3-phosphate 3-phosphatidyltransferase synthesizes phosphatidylglycerophosphate (PGP). Sixth, phosphatidylglycerophosphatase and protein-tyrosine phosphatase dephosphorylates PGP to form phosphatidylglycerol (PG). Last, cardiolipin synthase catalyzes the synthesis of cardiolipin by transferring a phosphatidyl group from a second CDP-diacylglycerol to PG. It requires a divalent metal cation cofactor.

References:
PMID 16678169, PMID 21173190, PMID 22409430, PMID 18238778, PMID 16460752, PMID 24549054, PMID 7772607, PMID 14702039, PMID 17974005